One subsystem of Path2Models BMID000000142321, a genome-scale metabolic model of Enterobacteriaceae bacterium (strain FGI 57): 20 reactions and 9 genes.
The model assigns no subsystems; reactions are grouped by the KEGG pathway of their KEGG reaction, so a group may be only a fragment of its pathway. Arrows are two-way because the pipeline did not curate directions.

1. butanoyl-CoA:acetyl-CoA C-butanoyltransferase, EC 2.3.1.155, 2.3.1.16, 2.3.1.9
   CoA + 3-oxohexanoyl-CoA <-> acetyl-CoA(4-) + butanoyl-CoA  (intracellular)
   Genes: D782_0858
   KEGG R01177

2. (S)-hydroxyhexanoyl-CoA:NAD+ oxidoreductase, EC 1.1.1.211, 1.1.1.35
   H(+) + NADH(2-) + 3-oxohexanoyl-CoA <-> (S)-3-hydroxyhexanoyl-CoA + NAD(+)  (intracellular)
   Genes: D782_1326 or D782_4309
   KEGG R04748

3. (S)-Hydroxyhexanoyl-CoA hydro-lyase, EC 4.2.1.-, 4.2.1.17, 4.2.1.74
   H2O + trans-hex-2-enoyl-CoA <-> (S)-3-hydroxyhexanoyl-CoA  (intracellular)
   Genes: D782_1326 or D782_2327 or D782_4309
   KEGG R04749

4. (S)-hydroxyoctanoyl-CoA:NAD+ oxidoreductase, EC 1.1.1.211, 1.1.1.35
   H(+) + NADH(2-) + 3-oxooctanoyl-CoA <-> (S)-3-hydroxyoctanoyl-CoA + NAD(+)  (intracellular)
   Genes: D782_1326 or D782_4309
   KEGG R04745

5. (S)-Hydroxyoctanoyl-CoA hydro-lyase, EC 4.2.1.17, 4.2.1.74
   H2O + trans-oct-2-enoyl-CoA <-> (S)-3-hydroxyoctanoyl-CoA  (intracellular)
   Genes: D782_1326 or D782_2327 or D782_4309
   KEGG R04746

6. (S)-hydroxydecanoyl-CoA:NAD+ oxidoreductase, EC 1.1.1.211, 1.1.1.35
   H(+) + NADH(2-) + 3-oxodecanoyl-CoA <-> (S)-3-hydroxydecanoyl-CoA + NAD(+)  (intracellular)
   Genes: D782_1326 or D782_4309
   KEGG R04743

7. (S)-Hydroxydecanoyl-CoA hydro-lyase, EC 4.2.1.17, 4.2.1.74
   H2O + trans-dec-2-enoyl-CoA <-> (S)-3-hydroxydecanoyl-CoA  (intracellular)
   Genes: D782_1326 or D782_2327 or D782_4309
   KEGG R04744

8. (S)-3-hydroxydodecanoyl-CoA:NAD+ oxidoreductase, EC 1.1.1.211, 1.1.1.35
   H(+) + NADH(2-) + 3-oxolauroyl-CoA <-> (S)-3-hydroxylauroyl-CoA + NAD(+)  (intracellular)
   Genes: D782_1326 or D782_4309
   KEGG R04741

9. (S)-3-Hydroxydodecanoyl-CoA hydro-lyase, EC 4.2.1.17, 4.2.1.74
   H2O + trans-dodec-2-enoyl-CoA(4-) <-> (S)-3-hydroxylauroyl-CoA  (intracellular)
   Genes: D782_1326 or D782_2327 or D782_4309
   KEGG R04170

10. (S)-3-Hydroxytetradecanoyl-CoA:NAD+ oxidoreductase, EC 1.1.1.211, 1.1.1.35
   H(+) + NADH(2-) + 3-oxotetradecanoyl-CoA <-> (S)-3-hydroxytetradecanoyl-CoA + NAD(+)  (intracellular)
   Genes: D782_1326 or D782_4309
   KEGG R04739

11. (S)-3-Hydroxytetradecanoyl-CoA hydro-lyase, EC 4.2.1.17, 4.2.1.74
   H2O + trans-tetradec-2-enoyl-CoA <-> (S)-3-hydroxytetradecanoyl-CoA  (intracellular)
   Genes: D782_1326 or D782_2327 or D782_4309
   KEGG R04740

12. (S)-3-Hydroxyhexadecanoyl-CoA:NAD+ oxidoreductase, EC 1.1.1.211, 1.1.1.35
   H(+) + NADH(2-) + 3-oxopalmitoyl-CoA(4-) <-> NAD(+) + (S)-3-hydroxypalmitoyl-CoA  (intracellular)
   Genes: D782_1326 or D782_4309
   KEGG R04737

13. (S)-3-Hydroxyhexadecanoyl-CoA hydro-lyase, EC 4.2.1.17, 4.2.1.74
   H2O + (E)-hexadec-2-enoyl-CoA <-> (S)-3-hydroxypalmitoyl-CoA  (intracellular)
   Genes: D782_1326 or D782_2327 or D782_4309
   KEGG R04738

14. hexadecanoyl-CoA:NADP+ trans-2-oxidoreductase, EC 1.3.1.38, 1.3.1.8
   H(+) + (E)-hexadec-2-enoyl-CoA + NADPH <-> NADP(+) + palmitoyl-CoA  (intracellular)
   Genes: D782_3624
   KEGG R01278

15. trans-Tetradec-2-enoyl-CoA reductase, EC 1.3.1.38, 1.3.1.8
   H(+) + NADPH + trans-tetradec-2-enoyl-CoA <-> myristoyl-CoA(4-) + NADP(+)  (intracellular)
   Genes: D782_3624
   KEGG R03989

16. trans-Dodec-2-enoyl-CoA reductase, EC 1.3.1.38, 1.3.1.8
   H(+) + NADPH + trans-dodec-2-enoyl-CoA(4-) <-> lauroyl-CoA(4-) + NADP(+)  (intracellular)
   Genes: D782_3624
   KEGG R03856

17. trans-Dec-2-enoyl-CoA reductase, EC 1.3.1.38, 1.3.1.8
   H(+) + trans-dec-2-enoyl-CoA + NADPH <-> decanoyl-CoA + NADP(+)  (intracellular)
   Genes: D782_3624
   KEGG R04753

18. trans-Oct-2-enoyl-CoA reductase, EC 1.3.1.38, 1.3.1.8
   H(+) + NADPH + trans-oct-2-enoyl-CoA <-> octanoyl-CoA(4-) + NADP(+)  (intracellular)
   Genes: D782_3624
   KEGG R03776

19. trans-Hex-2-enoyl-CoA reductase, EC 1.3.1.38, 1.3.1.8
   H(+) + NADPH + trans-hex-2-enoyl-CoA <-> NADP(+) + hexanoyl-CoA  (intracellular)
   Genes: D782_3624
   KEGG R06985

20. Palmitoyl-CoA hydrolase, EC 3.1.2.2, 3.1.2.22
   H2O + palmitoyl-CoA <-> H(+) + palmitate + CoA  (intracellular)
   Genes: D782_2532 or D782_3384 or D782_3324 or D782_1838
   KEGG R01274

Genes: D782_0858, D782_1326, D782_4309, D782_2327, D782_2532, D782_3384, D782_3324, D782_1838, D782_3624

Subsystem: Fatty acid elongation